FNEB6-bin-3_model_KBase_model (celawson87/reverseEcology): beta-Alanine metabolism
Organism: an organism or community that the file does not name
4 reactions and 6 genes.
The model file names no subsystems; reactions are grouped by the subsystem or pathway that their identifiers have in BiGG, VMH, KEGG or MetaCyc, so a group may be only a fragment of its pathway.

reaction | equation | compartment | EC | gene rule | PMID
3 Oxopropanoate NAD oxidoreductase decarboxylating CoA acetylating | NAD + CoA + 3-Oxopropanoate <-> NADH + CO2 + Acetyl-CoA | cytosol_0 | 1.2.1.18, 1.2.1.27 | FNEB6-bin-3.genome.CDS.1582 | -
beta alanyl CoA ammonia lyase acryloyl CoA forming | beta-Alanyl-CoA <-> NH3 + Acrylyl-CoA | cytosol_0 | 4.3.1.6 | FNEB6-bin-3.genome.CDS.2710 | -
3 aminopropanal NAD oxidoreductase | NADH + 2 H+ + beta-Alanine <-> H2O + NAD + 3-Aminopropanal | cytosol_0 | 1.2.1.-, 1.2.1.19, 1.2.1.3 | FNEB6-bin-3.genome.CDS.1445 or FNEB6-bin-3.genome.CDS.1434 or FNEB6-bin-3.genome.CDS.2068 | -
Pantoate beta alanine ligase AMP forming | ATP + beta-Alanine + Pantoate -> PPi + AMP + 2 H+ + PAN | cytosol_0 | 6.3.2.1 | FNEB6-bin-3.genome.CDS.2222 | -